One subsystem of Context-specific HBEC model from Recon3D via FASTCORE (MSBIDynamics/HMPV-Host-VBOF), a genome-scale metabolic model of Homo sapiens: 6 reactions and 6 genes.

1. Alanine-Glyoxylate Transaminase (Irreversible), Mitochondrial, EC 2.6.1.44
   L-Alanine + Glyoxylate => Pyruvate + Glycine  (mitochondrion)
   Genes: AGXT2 or ETNPPL
   Evidence: PMID 15240345, 9038835, 9783918

2. Argininosuccinate Synthase, EC 6.3.4.5
   ATP + L-Aspartate + L-Citrulline => H+ + AMP + Diphosphate + L-Arginosuccinic Acid  (cytoplasm)
   Genes: ASS1 or ASS1

3. Argininosuccinate Lyase, EC 4.3.2.1
   L-Arginosuccinic Acid <=> Fumarate + L-Arginine  (cytoplasm)
   Genes: ASL
   Evidence: PMID 11747432, 12408190, 3463959

4. Aspartate N-Acetyltransferase, Mitochondrial, EC 2.3.1.17
   L-Aspartate + Acetyl Coenzyme A => H+ + CoA + N-Acetyl-L-Aspartate  (mitochondrion)
   Evidence: PMID 11279290

5. Aspartate Transaminase, EC 2.6.1.1
   2-Oxoglutarate + L-Aspartate <=> L-Glutamate + Oxaloacetate  (mitochondrion)
   Genes: GOT2
   Evidence: PMID 6930651

6. Aspartate Transaminase, EC 2.6.1.1
   2-Oxoglutarate + L-Aspartate <=> L-Glutamate + Oxaloacetate  (cytoplasm)
   Genes: GOT1
   Evidence: PMID 2225456, 6930651

Subsystem: Alanine and aspartate metabolism